Vitamins and Cofactor Biosynthesis in an organism or community that the file does not name
Subsystem of lane122s000520_bin.1.p (franciscozorrilla/soil_auxo), a genome-scale metabolic model of an organism or community that the file does not name. It holds 4 reactions and 4 genes.
The model file names no subsystems; reactions are grouped by the subsystem or pathway that their identifiers have in BiGG, VMH, KEGG or MetaCyc, so a group may be only a fragment of its pathway.

1. Acyl Carrier Protein Synthase, EC 3.6.1.-
   CoA + H2O => 2 H+ + Pantetheine 4'-phosphate + Adenosine 3',5'-bisphosphate  (cytosol)
   Genes: NODE_14_length_111678_cov_27_842421_51

2. Adenosylcobinamide-phosphate synthase, EC 6.3.1.10
   Adenosyl-cobyric acid + 1-Aminopropan-2-ol + ATP => Adenosyl cobinamide + ADP + H+ + Phosphate  (cytosol)
   Genes: NODE_13_length_129471_cov_36_369785_99

3. 5,10-methylenetetrahydrofolate reductase (FADH2), EC 1.7.99.5
   FADH2 + H+ + 5,10-Methylenetetrahydrofolate => 5-Methyltetrahydrofolate + FAD  (cytosol)
   Genes: NODE_51_length_32414_cov_28_881591_15

4. Phosphopantothenate-cysteine ligase, EC 6.3.2.5
   D-4'-Phosphopantothenate + CTP + L-Cysteine => N-((R)-4-Phosphopantothenoyl)-L-cysteine + CDP + H+ + Phosphate  (cytosol)
   Genes: NODE_38_length_49745_cov_41_149291_15

Genes: NODE_14_length_111678_cov_27_842421_51, NODE_13_length_129471_cov_36_369785_99, NODE_51_length_32414_cov_28_881591_15, NODE_38_length_49745_cov_41_149291_15